One subsystem of EMBL GEMs Acaryochloris marina MBIC11017, a genome-scale metabolic model of Acaryochloris marina MBIC11017: 3 reactions.
The model file names no subsystems; reactions are grouped by the subsystem or pathway that their identifiers have in BiGG, VMH, KEGG or MetaCyc, so a group may be only a fragment of its pathway.

1. PLIPA1E160, EC 3.1.1.32
   H2O + Phosphatidylethanolamine (dihexadecanoyl, n-C16:0) => 2-Acyl-sn-glycero-3-phosphoethanolamine (n-C16:0) + H+ + Hexadecanoate (n-C16:0)  (cytosol)

2. PLIPA1E180, EC 3.1.1.32
   H2O + Phosphatidylethanolamine (dioctadecanoyl, n-C18:0) => 2-Acyl-sn-glycero-3-phosphoethanolamine (n-C18:0) + H+ + Octadecanoate (n-C18:0)  (cytosol)

3. FAS200
   3 H+ + Malonyl-CoA + 2 Nicotinamide adenine dinucleotide phosphate - reduced + Octadecanoate (n-C18:0) => CO2 + Coenzyme A + H2O + 2 Nicotinamide adenine dinucleotide phosphate + Arachidic acid  (cytosol)

Subsystem: Fatty Acid Metabolism